TBE6-bin-05 (celawson87/reverseEcology): Geraniol degradation
Organism: an organism or community that the file does not name
3 reactions and 1 gene.
The model file names no subsystems; reactions are grouped by the subsystem or pathway that their identifiers have in BiGG, VMH, KEGG or MetaCyc, so a group may be only a fragment of its pathway.

1. rxn07875 (rxn07875_c), EC 1.2.1.-, 1.2.1.86
   H2O + NAD + Geranial <-> NADH + 2 H+ + Geranic acid  (cytosol)
   Genes: TBE6-bin-05_CDS_1696

2. rxn07876 (rxn07876_c), EC 1.2.1.-
   H2O + NAD + (R)-(+)-Citronellal <-> NADH + 2 H+ + Citronellate  (cytosol)
   Genes: TBE6-bin-05_CDS_1696

3. rxn07885 (rxn07885_c), EC 1.2.1.-
   H2O + NAD + (S)-(-)-Citronellal <-> NADH + 2 H+ + Citronellate  (cytosol)
   Genes: TBE6-bin-05_CDS_1696